One subsystem of Path2Models BMID000000142600, a genome-scale metabolic model of Bradyrhizobium oligotrophicum S58: 18 reactions and 37 genes.
The model assigns no subsystems; reactions are grouped by the KEGG pathway of their KEGG reaction, so a group may be only a fragment of its pathway. Arrows are two-way because the pipeline did not curate directions.

1. (S)-3-Hydroxybutanoyl-CoA hydro-lyase, EC 4.2.1.-, 4.2.1.116, 4.2.1.17, 4.2.1.55
   H2O + crotonoyl-CoA(4-) ⇌ (S)-3-hydroxybutanoyl-CoA(4-)  (intracellular)
   Genes: S58_RS03610 [S58_07300] or S58_RS10435 [S58_21280] or S58_RS21920 [S58_44810] or S58_RS24265 [S58_49540]
   KEGG R03026

2. (S)-3-Hydroxybutanoyl-CoA:NADP+ oxidoreductase, EC 1.1.1.157, 1.1.1.35
   H(+) + acetoacetyl-CoA(4-) + NADPH ⇌ (S)-3-hydroxybutanoyl-CoA(4-) + NADP(+)  (intracellular)
   Genes: S58_RS05565 [S58_11220] or S58_RS19820 [S58_40510] or S58_RS25890 [S58_52820] or S58_RS03610 [S58_07300] or S58_RS10435 [S58_21280] or S58_RS32560 [S58_66480]
   KEGG R01976

3. 4-hydroxybenzoate,NADPH:oxygen oxidoreductase (3-hydroxylating), EC 1.14.13.2, 1.14.13.33
   H2O + 3,4-dihydroxybenzoate + NADP(+) ⇌ H(+) + 4-hydroxybenzoate + dioxygen + NADPH  (intracellular)
   Genes: pobA [S58_52470]
   KEGG R01298

4. 4-Hydroxybenzoyl-CoA hydrolase, EC 3.1.2.23
   H2O + 4-hydroxybenzoyl-CoA(4-) ⇌ H(+) + CoA + 4-hydroxybenzoate  (intracellular)
   Genes: S58_RS32640 [S58_66640]
   KEGG R01301

5. 4-Hydroxybenzoate:CoA ligase (AMP-forming), EC 6.2.1.27
   diphosphate(3-) + AMP + 4-hydroxybenzoyl-CoA(4-) ⇌ CoA + 4-hydroxybenzoate + ATP  (intracellular)
   Genes: S58_RS32640 [S58_66640]
   KEGG R01300

6. 4-hydroxybenzoate,NADH:oxygen oxidoreductase (3-hydroxylating), EC 1.14.13.33
   H2O + 3,4-dihydroxybenzoate + NAD(+) ⇌ H(+) + NADH(2-) + 4-hydroxybenzoate + dioxygen  (intracellular)
   Genes: pobA [S58_52470]
   KEGG R01296

7. Protocatechuate:oxygen 4,5-oxidoreductase (decyclizing), EC 1.13.11.8
   H(+) + 4-Carboxy-2-hydroxymuconate semialdehyde ⇌ 3,4-dihydroxybenzoate + dioxygen  (intracellular)
   Genes: S58_RS25595 [S58_52220] or S58_RS25600 [S58_52230] or S58_RS25765 [S58_52570] or ligA [S58_52580]
   KEGG R01632

8. Catechol:oxygen 1,2-oxidoreductase(decyclizing), EC 1.13.11.1
   2 H(+) + cis,cis-muconate ⇌ catechol + dioxygen  (intracellular)
   Genes: S58_RS34820 [S58_71050]
   KEGG R00817

9. Acetyl-CoA:acetyl-CoA C-acetyltransferase, EC 2.3.1.16, 2.3.1.9
   CoA + acetoacetyl-CoA(4-) ⇌ 2 acetyl-CoA(4-)  (intracellular)
   Genes: S58_RS03605 [S58_07290] or S58_RS07130 [S58_14510] or S58_RS10430 [S58_21270] or S58_RS15010 [S58_30630] or S58_RS22005 [S58_44980] or S58_RS24735 [S58_50490] or S58_RS25535 [S58_52100] or S58_RS32550 [S58_66460] or S58_RS32805 [S58_66950] or S58_RS34705 [S58_70810]
   KEGG R00238

10. Succinyl-CoA:acetyl-CoA C-acyltransferase, EC 2.3.1.-, 2.3.1.16, 2.3.1.174
   CoA + 3-oxoadipyl-CoA(5-) ⇌ acetyl-CoA(4-) + succinyl-CoA(5-)  (intracellular)
   Genes: pcaF [S58_71060]
   KEGG R00829

11. R04399, EC 4.2.1.-, 4.2.1.83
   (1E)-4-oxobut-1-ene-1,2,4-tricarboxylate + H2O ⇌ 2-hydroxy-4-oxobutane-1,2,4-tricarboxylate  (intracellular)
   Genes: S58_RS25790 [S58_52620]
   KEGG R04399, R04478

12. 4-carboxy-4-hydroxy-2-oxoadipate oxaloacetate-lyase (pyruvate-forming), EC 4.1.3.17, 4.1.3.-
   pyruvate + oxaloacetate ⇌ 2-hydroxy-4-oxobutane-1,2,4-tricarboxylate  (intracellular)
   Genes: ligK [S58_52610]
   KEGG R00350

13. 2-pyrone-4,6-dicarboxylate lactonohydrolase, EC 3.1.1.57
   H(+) + (1E)-4-oxobut-1-ene-1,2,4-tricarboxylate ⇌ 2-oxo-2H-pyran-4,6-dicarboxylate + H2O  (intracellular)
   Genes: S58_RS25775 [S58_52590]
   KEGG R04277

14. 4-hydroxy-4-methyl-2-oxoglutarate pyruvate-lyase (pyruvate-forming), EC 4.1.3.17
   2 pyruvate ⇌ 4-hydroxy-4-methyl-2-oxoglutarate(2-)  (intracellular)
   Genes: ligK [S58_52610]
   KEGG R00008

15. 2-Carboxy-2,5-dihydro-5-oxofuran-2-acetate lyase (decyclizing), EC 5.5.1.2
   H(+) + 3-carboxy-cis,cis-muconate(3-) ⇌ 2-(carboxylatomethyl)-5-oxo-2,5-dihydro-2-furoate(2-)  (intracellular)
   Genes: S58_RS27320 [S58_55790]
   KEGG R03307

16. 4-Carboxymuconolactone carboxy-lyase, EC 4.1.1.44
   H(+) + 2-(carboxylatomethyl)-5-oxo-2,5-dihydro-2-furoate(2-) ⇌ CO(2) + 5-oxo-4,5-dihydro-2-furylacetate  (intracellular)
   Genes: S58_RS03085 [S58_06270] or S58_RS23680 [S58_48360] or S58_RS29630 [S58_60480]
   KEGG R03470

17. 4-carboxymethylbut-3-en-4-olide enol-lactonohydrolase, EC 3.1.1.24
   H2O + 5-oxo-4,5-dihydro-2-furylacetate ⇌ H(+) + 3-oxoadipate  (intracellular)
   Genes: pcaD [S58_47540]
   KEGG R02991

18. R03966, EC 5.3.2.-, 5.3.2.6
   (3E)-2-oxohex-3-enedioate ⇌ (3E)-2-oxohex-3-enedioate  (intracellular)
   Genes: S58_RS08555 [S58_17450] or S58_RS15355 [S58_31320] or S58_RS30410 [S58_62100]
   KEGG R03966

Genes: S58_RS03610, S58_RS10435, S58_RS21920, S58_RS24265, S58_RS03605, S58_RS07130, S58_RS10430, S58_RS15010, S58_RS22005, S58_RS24735, S58_RS25535, S58_RS32550, S58_RS32805, S58_RS34705, S58_RS32640, pobA, S58_RS25595, S58_RS25600, S58_RS25765, ligA, S58_RS25790, S58_RS25775, ligK, S58_RS27320, S58_RS03085, S58_RS23680, S58_RS29630, S58_RS05565, S58_RS19820, S58_RS25890, S58_RS32560, pcaF, pcaD, S58_RS34820, S58_RS08555, S58_RS15355, S58_RS30410

Subsystem: Benzoate degradation